sucrose degradation IV (sucrose phosphorylase) in Hyphomicrobium nitrativorans
Subsystem of Hyphomicrobium-nitrativorans (paromita98/RECONSTRUCTION-OF-GENOME-SCALE-METABOLIC-MODEL), a genome-scale metabolic model of Hyphomicrobium nitrativorans. It holds 12 reactions and 1 gene.

1. ATP:D-fructose 6-phosphotransferase, EC 2.7.1.4
   ATP + D-Fructose → H+ + ADP + D-fructose-6-phosphate  (cytosol)
   Genes: NC_022997_1_2110742_2109855

2. D-glucose-6-phosphate aldose-ketose-isomerase, EC 5.3.1.9
   D-glucose-6-phosphate ⇌ D-fructose-6-phosphate  (cytosol)

3. beta-D-Glucose 6-phosphate ketol-isomerase, EC 5.3.1.9
   beta-D-Glucose 6-phosphate ⇌ D-fructose-6-phosphate  (cytosol)

4. alpha-D-Glucose 1-phosphate 1,6-phosphomutase, EC 5.4.2.2, 2.7.5.1
   Glucose-1-phosphate ⇌ D-glucose-6-phosphate  (cytosol)

5. alpha-D-Glucose 6-phosphate ketol-isomerase, EC 5.3.1.9
   D-glucose-6-phosphate ⇌ beta-D-Glucose 6-phosphate  (cytosol)

6. alpha-D-glucose 1,6-phosphomutase, EC 5.4.2.2, 2.7.5.1
   Glucose-1-phosphate ⇌ beta-D-Glucose 6-phosphate  (cytosol)

7. D-Ribose 1,5-phosphomutase, EC 5.4.2.2, 2.7.5.1
   Ribose 1-phosphate ⇌ ribose-5-phosphate  (cytosol)

8. alpha-D-Hexose 1-phosphate 1,6-phosphomutase, EC 5.4.2.2, 2.7.5.1
   alpha-D-Hexose 1-phosphate ⇌ alpha-D-Hexose 6-phosphate  (cytosol)

9. ATP:D-fructose 6-phosphotransferase, EC 2.7.1.4
   ATP + D-Fructose → H+ + ADP + 6-O-phosphonato-beta-D-fructofuranose  (cytosol)
   Genes: NC_022997_1_2110742_2109855

10. alpha-D-Glucose 6-phosphate ketol-isomerase, EC 5.3.1.9
   6-O-phosphonato-alpha-D-glucopyranose ⇌ 6-O-phosphonato-beta-D-fructofuranose  (cytosol)

11. D-Ribose 1,5-phosphomutase, EC 5.4.2.2, 2.7.5.1
   Ribose 1-phosphate ⇌ alpha-D-Ribose 5-phosphate  (cytosol)

12. ATP:D-fructose 6-phosphotransferase, EC 2.7.1.4
   ATP + FRUCTOSE → H+ + ADP + 6-O-phosphonato-beta-D-fructofuranose  (cytosol)
   Genes: NC_022997_1_2110742_2109855